A KEGG organism pathway
Organism: Staphylococcus aureus 502A (Prokaryotes > Bacteria > Bacilli > Staphylococcus)
The steps and any description are KEGG's general ones. This genome's genes are matched to them by orthology.

Genes
CH52_09695: tRNA-Met [K14230]
CH52_09700: tRNA-Met [K14230]
CH52_09720: tRNA-Met [K14230]
CH52_09930: tRNA-Met [K14230]
dnaK (CH52_11165): molecular chaperone DnaK [K04043]
groEL (CH52_08855): molecular chaperone GroEL [K04077; EC 5.6.1.7]

Name of this pathway: Integrated stress response (ISR) signaling pathway - Staphylococcus aureus 502A
KEGG pathway saud04156
Class: Cellular Processes > Cell growth and death
